Mycoplasma_SEED_model (Waschina/gapseqEval): Pentose phosphate pathway
Organism: an organism or community that the file does not name
4 reactions and 5 genes.
The model file names no subsystems; reactions are grouped by the subsystem or pathway that their identifiers have in BiGG, VMH, KEGG or MetaCyc, so a group may be only a fragment of its pathway.

reaction | equation | compartment | EC | gene rule | PMID
rxn01116_c0: D-Ribulose-5-phosphate 3-epimerase | D-Ribulose5-phosphate <=> D-Xylulose5-phosphate | cytosol_0 | 5.1.3.1 | 6666666.524363.peg.259 | -
rxn01200_c0: Sedoheptulose 7 phosphate D glyceraldehyde 3 phosphate glycolaldehyde transferase | Glyceraldehyde3-phosphate + Sedoheptulose7-phosphate <=> ribose-5-phosphate + D-Xylulose5-phosphate | cytosol_0 | 2.2.1.1 | 6666666.524363.peg.154 or 6666666.524363.peg.155 | -
rxn00770_c0: ATP D ribose 5 phosphate diphosphotransferase | ATP + ribose-5-phosphate <=> AMP + H+ + PRPP | cytosol_0 | 2.7.6.1 | 6666666.524363.peg.131 | -
rxn00784_c0: 2 deoxy D ribose 5 phosphate acetaldehyde lyase D glyceraldehyde 3 phosphate forming | deoxyribose-5-phosphate <=> Acetaldehyde + Glyceraldehyde3-phosphate | cytosol_0 | 4.1.2.4 | 6666666.524363.peg.117 | -

Genes: 6666666.524363.peg.259, 6666666.524363.peg.117, 6666666.524363.peg.131, 6666666.524363.peg.154, 6666666.524363.peg.155